One subsystem of AGORA2 Lachnoclostridium nov ERR1204062, a genome-scale metabolic model of Lachnoclostridium nov ERR1204062, version 2.01: 135 reactions and 15 genes.
Reactions are grouped by the subsystem they have in other AGORA2 strains.

- 14-methyl-hexa-decanoyl-ACP + Coenzyme A ⇌ acyl carrier protein + fa12coa,Anteiso-C17:0 CoA Anteisoheptadecanoyl-CoA in the cytoplasm. 14-methyl-hexa-decanoyl-ACP[acyl-carrier-protein] transferase (EC 2.3.1.180), encoded by ERR1204062.contigs.RAST.CDS.2219.
- 2-methylbutanoyl-CoA(4-) + acyl carrier protein ⇌ 2-methylbutanoyl-ACP,2-methylbutyryl-ACP + Coenzyme A in the cytoplasm. 2-methylbutanoyl-CoA[acyl-carrier-protein] transferase (EC 2.3.1.180), encoded by ERR1204062.contigs.RAST.CDS.2219.
- 12-methyl-tetra-decanoyl-ACP + Coenzyme A ⇌ acyl carrier protein + fa4coa,Anteiso-C15:0 CoA Anteisopentadecanoyl-CoA in the cytoplasm. 12-methyl-tetra-decanoyl-ACP[acyl-carrier-protein] transferase (EC 2.3.1.180), encoded by ERR1204062.contigs.RAST.CDS.2219.
- acyl carrier protein + isobutyryl-CoA(4-) ⇌ 2-methylpropionyl-ACP,isobutyryl-ACP + Coenzyme A in the cytoplasm. 2-methylpropionyl-CoA[acyl-carrier-protein] transferase (EC 2.3.1.180), encoded by ERR1204062.contigs.RAST.CDS.2219.
- 14-methyl-pentadecanoyl-ACP + Coenzyme A ⇌ acyl carrier protein + fa6coa,Iso-C16:0 CoA Isohexadecanoyl-CoA in the cytoplasm. 14-methyl-pentadecanoyl-ACP[acyl-carrier-protein] transferase (EC 2.3.1.180), encoded by ERR1204062.contigs.RAST.CDS.2219.
- 15-methyl-hexa-decanoyl-ACP + Coenzyme A ⇌ acyl carrier protein + fa11coa, Iso-C17:0 CoA Isoheptadecanoyl-CoA in the cytoplasm. 15-methyl-hexa-decanoyl-ACP[acyl-carrier-protein] transferase (EC 2.3.1.180), encoded by ERR1204062.contigs.RAST.CDS.2219.
- 13-methyl-tetra-decanoyl-ACP + Coenzyme A ⇌ acyl carrier protein + fa3coa,Iso-C15:0 CoA Isopentadecanoyl-CoA in the cytoplasm. 13-methyl-tetra-decanoyl-ACP[acyl-carrier-protein] transferase (EC 2.3.1.180), encoded by ERR1204062.contigs.RAST.CDS.2219.
- 12-methyl-tridecanoyl-ACP + Coenzyme A ⇌ acyl carrier protein + fa1coa,Iso-C14:0 CoA Isotetradecanoyl-CoA in the cytoplasm. 12-methyl-tridecanoyl-ACP[acyl-carrier-protein] transferase (EC 2.3.1.180), encoded by ERR1204062.contigs.RAST.CDS.2219.
- acyl carrier protein + Isovaleryl-CoA ⇌ 3-methylbutanoyl-ACP,isovaleryl-ACP + Coenzyme A in the cytoplasm. 3-methylbutanoyl-CoA[acyl-carrier-protein] transferase (EC 2.3.1.180), encoded by ERR1204062.contigs.RAST.CDS.2219.
- Coenzyme A + Palmitoyl-ACP (n-C16:0ACP) ⇌ acyl carrier protein + Palmitoyl-CoA (n-C16:0CoA) in the cytoplasm. hexadecanoyl-ACP[acyl-carrier-protein] transferase (EC 2.3.1.180), encoded by ERR1204062.contigs.RAST.CDS.2219.
- Coenzyme A + Octadecanoyl-ACP (n-C18:0ACP) ⇌ acyl carrier protein + Stearoyl-CoA (n-C18:0CoA) in the cytoplasm. stearyl-ACP[acyl-carrier-protein] transferase (EC 2.3.1.180), encoded by ERR1204062.contigs.RAST.CDS.2219.
- Coenzyme A + Myristoyl-ACP (n-C14:0ACP) ⇌ acyl carrier protein + Tetradecanoyl-CoA (n-C14:0CoA) in the cytoplasm. tetradecanoyl-ACP[acyl-carrier-protein] transferase (EC 2.3.1.180), encoded by ERR1204062.contigs.RAST.CDS.2219.
- 1-tetradecanoyl-sn-glycerol 3-phosphate + Tetradecanoyl-CoA (n-C14:0CoA) → Coenzyme A + 1,2-ditetradecanoyl-sn-glycerol 3-phosphate in the cytoplasm. myristoyl-1-acylglycerol-3-phosphate O-acyltransferase (EC 2.3.1.51), encoded by ERR1204062.contigs.RAST.CDS.1443 or ERR1204062.contigs.RAST.CDS.1256.
- CTP + proton + 1,2-ditetradecanoyl-sn-glycerol 3-phosphate → CDP-1,2-ditetradecanoylglycerol + Diphosphate in the cytoplasm. CDP-diacylglycerol synthetase (n-C14:0) (EC 2.7.7.41), encoded by ERR1204062.contigs.RAST.CDS.2549.
- CDP-1,2-ditetradecanoylglycerol + Glycerol 3-phosphate → CMP + proton + Phosphatidylglycerophosphate (ditetradecanoyl, n-C14:0) in the cytoplasm. Phosphatidylglycerol synthase (n-C14:0) (EC 2.7.8.5), encoded by ERR1204062.contigs.RAST.CDS.3217 or ERR1204062.contigs.RAST.CDS.2249.
- 1-octadecanoyl-sn-glycerol 3-phosphate + Stearoyl-CoA (n-C18:0CoA) → Coenzyme A + 1,2-dioctadecanoyl-sn-glycerol 3-phosphate in the cytoplasm. stearoyl-1-acylglycerol-3-phosphate O-acyltransferase (EC 2.3.1.51), encoded by ERR1204062.contigs.RAST.CDS.1443 or ERR1204062.contigs.RAST.CDS.1256.
- CTP + proton + 1,2-dioctadecanoyl-sn-glycerol 3-phosphate → CDP-1,2-dioctadecanoylglycerol + Diphosphate in the cytoplasm. CDP-diacylglycerol synthetase (n-C18:0) (EC 2.7.7.41), encoded by ERR1204062.contigs.RAST.CDS.2549.
- CDP-1,2-dioctadecanoylglycerol + Glycerol 3-phosphate → CMP + proton + Phosphatidylglycerophosphate (dioctadecanoyl, n-C18:0) in the cytoplasm. Phosphatidylglycerol synthase (n-C18:0) (EC 2.7.8.5), encoded by ERR1204062.contigs.RAST.CDS.2249 or ERR1204062.contigs.RAST.CDS.3217.
- Water + Phosphatidylglycerophosphate (dioctadecanoyl, n-C18:0) → Phosphatidylglycerol (dioctadecanoyl, n-C18:0) + hydrogenphosphate in the cytoplasm. phosphatidylglycerol phosphate phosphatase (n-C18:0) (EC 3.1.3.27), no gene assigned.
- 2 Phosphatidylglycerol (dioctadecanoyl, n-C18:0) ⇌ cardiolipin (tetraoctadecanoyl, n-C18:0) + Glycerol in the cytoplasm. stearoyl-cardiolipin synthase (EC 2.7.8.-), encoded by ERR1204062.contigs.RAST.CDS.1279 or ERR1204062.contigs.RAST.CDS.3132.
- 2 Phosphatidylglycerol (ditetradecanoyl, n-C14:0) ⇌ cardiolipin (tetratetradecanoyl, n-C14:0) + Glycerol in the cytoplasm. myristoyl-cardiolipin synthase (EC 2.7.8.-), encoded by ERR1204062.contigs.RAST.CDS.1279 or ERR1204062.contigs.RAST.CDS.3132.
- 2 Phosphatidylglycerol (dihexadecanoyl, n-C16:0) ⇌ cardiolipin (tetrahexadecanoyl, n-C16:0) + Glycerol in the cytoplasm. palmitoyl-cardiolipin synthase (EC 2.7.8.-), encoded by ERR1204062.contigs.RAST.CDS.1279 or ERR1204062.contigs.RAST.CDS.3132.
- 2 Phosphatidylglycerol (12-methyl-tetradecanoyl, anteiso-C15) ⇌ cardiolipin (12-methyl-tetradecanoyl, anteiso-C15) + Glycerol in the cytoplasm. anteisopentadecanoyl-cardiolipin synthase (EC 2.7.8.-), encoded by ERR1204062.contigs.RAST.CDS.1279 or ERR1204062.contigs.RAST.CDS.3132.
- 2 Phosphatidylglycerol (14-methyl-hexadecanoyl, anteiso-C17) ⇌ cardiolipin (14-methyl-hexadecanoyl, anteiso-C17) + Glycerol in the cytoplasm. anteisoheptadecanoyl-cardiolipin synthase (EC 2.7.8.-), encoded by ERR1204062.contigs.RAST.CDS.1279 or ERR1204062.contigs.RAST.CDS.3132.
- 2 Phosphatidylglycerol (12-methyltridecanoyl, iso-C14) ⇌ cardiolipin (12-methyl-tridecanoyl, iso-C14) + Glycerol in the cytoplasm. isotetradecanoyl-cardiolipin synthase (EC 2.7.8.-), encoded by ERR1204062.contigs.RAST.CDS.3132 or ERR1204062.contigs.RAST.CDS.1279.
- 2 Phosphatidylglycerol (13-methyltetradecanoyl, iso-C15) ⇌ cardiolipin (13-methyl-tetradecanoyl, iso-C15) + Glycerol in the cytoplasm. isopentadecanoyl-cardiolipin synthase (EC 2.7.8.-), encoded by ERR1204062.contigs.RAST.CDS.1279 or ERR1204062.contigs.RAST.CDS.3132.
- 2 Phosphatidylglycerol (14-methylpentadecanoyl, iso-C16) ⇌ cardiolipin (14-methyl-pentadecanoyl, iso-C16) + Glycerol in the cytoplasm. isohexadecanoyl-cardiolipin synthase (EC 2.7.8.-), encoded by ERR1204062.contigs.RAST.CDS.1279 or ERR1204062.contigs.RAST.CDS.3132.
- 2 Phosphatidylglycerol (15-methyl-hexadecanoyl, iso-C17) ⇌ cardiolipin (15-methyl-hexadecanoyl, iso-C17) + Glycerol in the cytoplasm. isoheptadecanoyl-cardiolipin synthase (EC 2.7.8.-), encoded by ERR1204062.contigs.RAST.CDS.1279 or ERR1204062.contigs.RAST.CDS.3132.
- ATP + Glycerol → ADP + Glycerol 3-phosphate + proton in the cytoplasm. Glycerol Kinase (EC 2.7.1.30), encoded by ERR1204062.contigs.RAST.CDS.855.
- Dodecanoyl-ACP (n-C12:0ACP) + Glycerol 3-phosphate → 1-acyl-sn-glycerol 3-phosphate(2-) + acyl carrier protein in the cytoplasm. glycerol-3-phosphate acyltransferase (C12:0) (EC 2.3.1.15), encoded by ERR1204062.contigs.RAST.CDS.2728 and ERR1204062.contigs.RAST.CDS.1903.
- 1-acyl-sn-glycerol 3-phosphate(2-) + Dodecanoyl-ACP (n-C12:0ACP) → acyl carrier protein + 1,2-didodecanoyl-sn-glycerol 3-phosphate in the cytoplasm. 1-tetradecanoyl-sn-glycerol 3-phosphate O-acyltransferase (n-C12:0) (EC 2.3.1.51), encoded by ERR1204062.contigs.RAST.CDS.1443 or ERR1204062.contigs.RAST.CDS.1256.
- CTP + proton + 1,2-didodecanoyl-sn-glycerol 3-phosphate → CDP-1,2-didodecanoylglycerol + Diphosphate in the cytoplasm. CDP-diacylglycerol synthetase (n-C12:0) (EC 2.7.7.41), encoded by ERR1204062.contigs.RAST.CDS.2549.
- CDP-1,2-didodecanoylglycerol + Glycerol 3-phosphate → CMP + proton + Phosphatidylglycerophosphate (didodecanoyl, n-C12:0) in the cytoplasm. Phosphatidylglycerol synthase (n-C12:0) (EC 2.7.8.5), encoded by ERR1204062.contigs.RAST.CDS.3217 or ERR1204062.contigs.RAST.CDS.2249.
- 1-acyl-sn-glycerol 3-phosphate(2-) + Water → laurate + Glycerol 3-phosphate + proton in the cytoplasm. Lysophospholipase L1 (2-acylglycerophosphotidate, n-C12:0) (EC 3.1.1.5), encoded by ERR1204062.contigs.RAST.CDS.1683.
- Glycerol 3-phosphate + Myristoyl-ACP (n-C14:0ACP) → 1-tetradecanoyl-sn-glycerol 3-phosphate + acyl carrier protein in the cytoplasm. glycerol-3-phosphate acyltransferase (C14:0) (EC 2.3.1.15), encoded by ERR1204062.contigs.RAST.CDS.1903 and ERR1204062.contigs.RAST.CDS.2728.
- 1-tetradecanoyl-sn-glycerol 3-phosphate + Myristoyl-ACP (n-C14:0ACP) → acyl carrier protein + 1,2-ditetradecanoyl-sn-glycerol 3-phosphate in the cytoplasm. 1-tetradecanoyl-sn-glycerol 3-phosphate O-acyltransferase (n-C14:0) (EC 2.3.1.51), encoded by ERR1204062.contigs.RAST.CDS.1443 or ERR1204062.contigs.RAST.CDS.1256.
- 1-tetradecanoyl-sn-glycerol 3-phosphate + Water → Glycerol 3-phosphate + proton + tetradecanoate (n-C14:0) in the cytoplasm. Lysophospholipase L1 (2-acylglycerophosphotidate, n-C14:0) (EC 3.1.1.5), encoded by ERR1204062.contigs.RAST.CDS.1683.
- Glycerol 3-phosphate + cis-tetradec-7-enoyl-[acyl-carrier protein] (n-C14:1) → 1-tetradec-7-enoyl-sn-glycerol 3-phosphate + acyl carrier protein in the cytoplasm. glycerol-3-phosphate acyltransferase (C14:1) (EC 2.3.1.15), encoded by ERR1204062.contigs.RAST.CDS.1903 and ERR1204062.contigs.RAST.CDS.2728.
- 1-tetradec-7-enoyl-sn-glycerol 3-phosphate + cis-tetradec-7-enoyl-[acyl-carrier protein] (n-C14:1) → acyl carrier protein + 1,2-ditetradec-7-enoyl-sn-glycerol 3-phosphate in the cytoplasm. 1-tetradec-7-enoyl-sn-glycerol 3-phosphate O-acyltransferase (n-C14:1) (EC 2.3.1.51), encoded by ERR1204062.contigs.RAST.CDS.1443 or ERR1204062.contigs.RAST.CDS.1256.
- CTP + proton + 1,2-ditetradec-7-enoyl-sn-glycerol 3-phosphate → CDP-1,2-ditetradec-7-enoylglycerol + Diphosphate in the cytoplasm. CDP-diacylglycerol synthetase (n-C14:1) (EC 2.7.7.41), encoded by ERR1204062.contigs.RAST.CDS.2549.
- CDP-1,2-ditetradec-7-enoylglycerol + Glycerol 3-phosphate → CMP + proton + Phosphatidylglycerophosphate (ditetradec-7-enoyl, n-C14:1) in the cytoplasm. Phosphatidylglycerol synthase (n-C14:1) (EC 2.7.8.5), encoded by ERR1204062.contigs.RAST.CDS.2249 or ERR1204062.contigs.RAST.CDS.3217.
- 1-tetradec-7-enoyl-sn-glycerol 3-phosphate + Water → Glycerol 3-phosphate + proton + tetradecenoate (n-C14:1) in the cytoplasm. Lysophospholipase L1 (2-acylglycerophosphotidate, n-C14:1) (EC 3.1.1.5), encoded by ERR1204062.contigs.RAST.CDS.1683.
- Glycerol 3-phosphate + Palmitoyl-ACP (n-C16:0ACP) → 1-hexadecanoyl-sn-glycerol 3-phosphate + acyl carrier protein in the cytoplasm. glycerol-3-phosphate acyltransferase (C16:0) (EC 2.3.1.15), encoded by ERR1204062.contigs.RAST.CDS.2728 and ERR1204062.contigs.RAST.CDS.1903.
- 1-hexadecanoyl-sn-glycerol 3-phosphate + Palmitoyl-CoA (n-C16:0CoA) → Coenzyme A + 1,2-dihexadecanoyl-sn-glycerol 3-phosphate in the cytoplasm. palmitoyl-1-acylglycerol-3-phosphate O-acyltransferase (EC 2.3.1.51), encoded by ERR1204062.contigs.RAST.CDS.1256 or ERR1204062.contigs.RAST.CDS.1443.
- CTP + proton + 1,2-dihexadecanoyl-sn-glycerol 3-phosphate → CDP-1,2-dihexadecanoylglycerol + Diphosphate in the cytoplasm. CDP-diacylglycerol synthetase (n-C16:0) (EC 2.7.7.41), encoded by ERR1204062.contigs.RAST.CDS.2549.
- CDP-1,2-dihexadecanoylglycerol + Glycerol 3-phosphate → CMP + proton + Phosphatidylglycerophosphate (dihexadecanoyl, n-C16:0) in the cytoplasm. Phosphatidylglycerol synthase (n-C16:0) (EC 2.7.8.5), encoded by ERR1204062.contigs.RAST.CDS.2249 or ERR1204062.contigs.RAST.CDS.3217.
- 1-hexadecanoyl-sn-glycerol 3-phosphate + Palmitoyl-ACP (n-C16:0ACP) → acyl carrier protein + 1,2-dihexadecanoyl-sn-glycerol 3-phosphate in the cytoplasm. 1-hexadecanoyl-sn-glycerol 3-phosphate O-acyltransferase (n-C16:0) (EC 2.3.1.51), encoded by ERR1204062.contigs.RAST.CDS.1443 or ERR1204062.contigs.RAST.CDS.1256.
- 1-hexadecanoyl-sn-glycerol 3-phosphate + Water → Glycerol 3-phosphate + proton + Hexadecanoate (n-C16:0) in the cytoplasm. Lysophospholipase L1 (2-acylglycerophosphotidate, n-C16:0) (EC 3.1.1.5), encoded by ERR1204062.contigs.RAST.CDS.1683.
- Glycerol 3-phosphate + cis-hexadec-9-enoyl-[acyl-carrier protein] (n-C16:1) → 1-hexadec-9-enoyl-sn-glycerol 3-phosphate + acyl carrier protein in the cytoplasm. glycerol-3-phosphate acyltransferase (C16:1) (EC 2.3.1.15), encoded by ERR1204062.contigs.RAST.CDS.2728 and ERR1204062.contigs.RAST.CDS.1903.
- 1-hexadec-9-enoyl-sn-glycerol 3-phosphate + cis-hexadec-9-enoyl-[acyl-carrier protein] (n-C16:1) → acyl carrier protein + 1,2-dihexadec-9-enoyl-sn-glycerol 3-phosphate in the cytoplasm. 1-hexadec-7-enoyl-sn-glycerol 3-phosphate O-acyltransferase (n-C16:1) (EC 2.3.1.51), encoded by ERR1204062.contigs.RAST.CDS.1443 or ERR1204062.contigs.RAST.CDS.1256.
- CTP + proton + 1,2-dihexadec-9-enoyl-sn-glycerol 3-phosphate → CDP-1,2-dihexadec-9-enoylglycerol + Diphosphate in the cytoplasm. CDP-diacylglycerol synthetase (n-C16:1) (EC 2.7.7.41), encoded by ERR1204062.contigs.RAST.CDS.2549.
- CDP-1,2-dihexadec-9-enoylglycerol + Glycerol 3-phosphate → CMP + proton + Phosphatidylglycerophosphate (dihexadec-9-enoyl, n-C16:1) in the cytoplasm. Phosphatidylglycerol synthase (n-C16:1) (EC 2.7.8.5), encoded by ERR1204062.contigs.RAST.CDS.3217 or ERR1204062.contigs.RAST.CDS.2249.
- 1-hexadec-9-enoyl-sn-glycerol 3-phosphate + Water → Glycerol 3-phosphate + proton + Hexadecenoate (n-C16:1) in the cytoplasm. Lysophospholipase L1 (2-acylglycerophosphotidate, n-C16:1) (EC 3.1.1.5), encoded by ERR1204062.contigs.RAST.CDS.1683.
- Glycerol 3-phosphate + Octadecanoyl-ACP (n-C18:0ACP) → 1-octadecanoyl-sn-glycerol 3-phosphate + acyl carrier protein in the cytoplasm. glycerol-3-phosphate acyltransferase (C18:0) (EC 2.3.1.15), encoded by ERR1204062.contigs.RAST.CDS.1903 and ERR1204062.contigs.RAST.CDS.2728.
- 1-octadecanoyl-sn-glycerol 3-phosphate + Octadecanoyl-ACP (n-C18:0ACP) → acyl carrier protein + 1,2-dioctadecanoyl-sn-glycerol 3-phosphate in the cytoplasm. 1-octadecanoyl-sn-glycerol 3-phosphate O-acyltransferase (n-C18:0) (EC 2.3.1.51), encoded by ERR1204062.contigs.RAST.CDS.1256 or ERR1204062.contigs.RAST.CDS.1443.
- 1-octadecanoyl-sn-glycerol 3-phosphate + Water → Glycerol 3-phosphate + proton + octadecanoate (n-C18:0) in the cytoplasm. Lysophospholipase L1 (2-acylglycerophosphotidate, n-C18:0) (EC 3.1.1.5), encoded by ERR1204062.contigs.RAST.CDS.1683.
- Glycerol 3-phosphate + cis-octadec-11-enoyl-[acyl-carrier protein] (n-C18:1) → 1-octadec-11-enoyl-sn-glycerol 3-phosphate + acyl carrier protein in the cytoplasm. glycerol-3-phosphate acyltransferase (C18:1) (EC 2.3.1.15), encoded by ERR1204062.contigs.RAST.CDS.1903 and ERR1204062.contigs.RAST.CDS.2728.
- 1-octadec-11-enoyl-sn-glycerol 3-phosphate + cis-octadec-11-enoyl-[acyl-carrier protein] (n-C18:1) → acyl carrier protein + 1,2-dioctadec-11-enoyl-sn-glycerol 3-phosphate in the cytoplasm. 1-octadec-7-enoyl-sn-glycerol 3-phosphate O-acyltransferase (n-C18:1) (EC 2.3.1.51), encoded by ERR1204062.contigs.RAST.CDS.1443 or ERR1204062.contigs.RAST.CDS.1256.
- CTP + proton + 1,2-dioctadec-11-enoyl-sn-glycerol 3-phosphate → CDP-1,2-dioctadec-11-enoylglycerol + Diphosphate in the cytoplasm. CDP-diacylglycerol synthetase (n-C18:1) (EC 2.7.7.41), encoded by ERR1204062.contigs.RAST.CDS.2549.
- CDP-1,2-dioctadec-11-enoylglycerol + Glycerol 3-phosphate → CMP + proton + Phosphatidylglycerophosphate (dioctadec-11-enoyl, n-C18:1) in the cytoplasm. Phosphatidylglycerol synthase (n-C18:1) (EC 2.7.8.5), encoded by ERR1204062.contigs.RAST.CDS.2249 or ERR1204062.contigs.RAST.CDS.3217.
- 1-octadec-11-enoyl-sn-glycerol 3-phosphate + Water → Glycerol 3-phosphate + proton + octadecenoate (n-C18:1) in the cytoplasm. Lysophospholipase L1 (2-acylglycerophosphotidate, n-C18:1) (EC 3.1.1.5), encoded by ERR1204062.contigs.RAST.CDS.1683.
- fa4coa,Anteiso-C15:0 CoA Anteisopentadecanoyl-CoA + Glycerol 3-phosphate + proton → 1-anteisopentadecanoyl-sn-glycerol 3-phosphate (12-methyl-tetradecanoyl, anteiso-C15) + Coenzyme A in the cytoplasm. anteisopentadecanoyl-glycerol-3-phosphate O-acyltransferase (EC 2.3.1.15), encoded by ERR1204062.contigs.RAST.CDS.2728 and ERR1204062.contigs.RAST.CDS.1903.
- 1-anteisopentadecanoyl-sn-glycerol 3-phosphate (12-methyl-tetradecanoyl, anteiso-C15) + fa4coa,Anteiso-C15:0 CoA Anteisopentadecanoyl-CoA → Coenzyme A + proton + 1,2-dianteisopentadecanoyl-sn-glycerol 3-phosphate (12-methyl-tetradecanoyl, anteiso-C15) in the cytoplasm. anteisopentadecanoyl-1-acylglycerol-3-phosphate O-acyltransferase (EC 2.3.1.51), encoded by ERR1204062.contigs.RAST.CDS.1256 or ERR1204062.contigs.RAST.CDS.1443.
- CTP + proton + 1,2-dianteisopentadecanoyl-sn-glycerol 3-phosphate (12-methyl-tetradecanoyl, anteiso-C15) → CDP-1,2-dianteisopentadecanoylglycerol (12-methyl-tetradecanoyl, anteiso-C15) + Diphosphate in the cytoplasm. anteisopentadecanoyl-phosphatidate cytidylyltransferase (EC 2.7.7.41), encoded by ERR1204062.contigs.RAST.CDS.2549.
- CDP-1,2-dianteisopentadecanoylglycerol (12-methyl-tetradecanoyl, anteiso-C15) + Glycerol 3-phosphate → CMP + proton + Phosphatidylglycerophosphate (12-methyl-tetradecanoyl, anteiso-C15) in the cytoplasm. anteisopentadecanoyl-CDPdiacylglycerolsn-glycerol-3-phosphate 3-phosphatidyltransferase (EC 2.7.8.5), encoded by ERR1204062.contigs.RAST.CDS.3217 or ERR1204062.contigs.RAST.CDS.2249.
- fa12coa,Anteiso-C17:0 CoA Anteisoheptadecanoyl-CoA + Glycerol 3-phosphate → 1-anteisoheptadecanoyl-sn-glycerol 3-phosphate (14-methyl-hexadecanoyl, anteiso-C17) + Coenzyme A in the cytoplasm. anteisoheptadecanoyl-glycerol-3-phosphate O-acyltransferase (EC 2.3.1.15), encoded by ERR1204062.contigs.RAST.CDS.2728 and ERR1204062.contigs.RAST.CDS.1903.
- 1-anteisoheptadecanoyl-sn-glycerol 3-phosphate (14-methyl-hexadecanoyl, anteiso-C17) + fa12coa,Anteiso-C17:0 CoA Anteisoheptadecanoyl-CoA → Coenzyme A + 1,2-dianteisoheptadecanoyl-sn-glycerol 3-phosphate (14-methyl-hexadecanoyl, anteiso-C17) in the cytoplasm. anteisoheptadecanoyl-1-acylglycerol-3-phosphate O-acyltransferase (EC 2.3.1.51), encoded by ERR1204062.contigs.RAST.CDS.1443 or ERR1204062.contigs.RAST.CDS.1256.
- CTP + proton + 1,2-dianteisoheptadecanoyl-sn-glycerol 3-phosphate (14-methyl-hexadecanoyl, anteiso-C17) → CDP-1,2-dianteisoheptadecanoylglycerol (14-methyl-hexadecanoyl, anteiso-C17) + Diphosphate in the cytoplasm. anteisoheptadecanoyl-phosphatidate cytidylyltransferase (EC 2.7.7.41), encoded by ERR1204062.contigs.RAST.CDS.2549.
- CDP-1,2-dianteisoheptadecanoylglycerol (14-methyl-hexadecanoyl, anteiso-C17) + Glycerol 3-phosphate → CMP + proton + Phosphatidylglycerophosphate (14-methyl-hexadecanoyl, anteiso-C17) in the cytoplasm. anteisoheptadecanoyl-CDPdiacylglycerolsn-glycerol-3-phosphate 3-phosphatidyltransferase (EC 2.7.8.5), encoded by ERR1204062.contigs.RAST.CDS.2249 or ERR1204062.contigs.RAST.CDS.3217.
- Water + Phosphatidylglycerophosphate (14-methyl-hexadecanoyl, anteiso-C17) → Phosphatidylglycerol (14-methyl-hexadecanoyl, anteiso-C17) + hydrogenphosphate in the cytoplasm. anteisoheptadecanoyl-Phosphatidylglycerophosphate phosphohydrolase (EC 3.1.3.27), no gene assigned.
- CDP-1,2-dianteisoheptadecanoylglycerol (14-methyl-hexadecanoyl, anteiso-C17) + L-serine → CMP + proton + Phosphatidylserine (14-methyl-hexadecanoyl, anteiso-C17) in the cytoplasm. anteisoheptadecanoyl-CDPdiacylglycerol-serine O-phosphatidyltransferase (EC 2.7.8.8), no gene assigned.
- proton + Phosphatidylserine (14-methyl-hexadecanoyl, anteiso-C17) → Carbon dioxide + Phosphatidylethanolamine (14-methyl-hexadecanoyl, anteiso-C17) in the cytoplasm. anteisoheptadecanoyl-phosphatidylserine decarboxylase (EC 4.1.1.65), no gene assigned.
- Glycerol 3-phosphate + proton + fa1coa,Iso-C14:0 CoA Isotetradecanoyl-CoA → 1-isotetradecanoyl-sn-glycerol 3-phosphate (12-methyl-tridecanoyl, iso-C14) + Coenzyme A in the cytoplasm. isotetradecanoyl-glycerol-3-phosphate O-acyltransferase (EC 2.3.1.15), encoded by ERR1204062.contigs.RAST.CDS.1903 and ERR1204062.contigs.RAST.CDS.2728.
- 1-isotetradecanoyl-sn-glycerol 3-phosphate (12-methyl-tridecanoyl, iso-C14) + fa1coa,Iso-C14:0 CoA Isotetradecanoyl-CoA → Coenzyme A + proton + 1,2-diisotetradecanoyl-sn-glycerol 3-phosphate (12-methyl-tridecanoyl, iso-C14) in the cytoplasm. isotetradecanoyl-1-acylglycerol-3-phosphate O-acyltransferase (EC 2.3.1.51), encoded by ERR1204062.contigs.RAST.CDS.1443 or ERR1204062.contigs.RAST.CDS.1256.
- CTP + proton + 1,2-diisotetradecanoyl-sn-glycerol 3-phosphate (12-methyl-tridecanoyl, iso-C14) → CDP-1,2-diisotetradecanoylglycerol (12-methyl-tridecanoyl, iso-C14) + Diphosphate in the cytoplasm. isotetradecanoyl-phosphatidate cytidylyltransferase (EC 2.7.7.41), encoded by ERR1204062.contigs.RAST.CDS.2549.
- CDP-1,2-diisotetradecanoylglycerol (12-methyl-tridecanoyl, iso-C14) + Glycerol 3-phosphate → CMP + proton + Phosphatidylglycerophosphate (12-methyltridecanoyl, iso-C14) in the cytoplasm. isotetradecanoyl-CDPdiacylglycerolsn-glycerol-3-phosphate 3-phosphatidyltransferase (EC 2.7.8.5), encoded by ERR1204062.contigs.RAST.CDS.3217 or ERR1204062.contigs.RAST.CDS.2249.
- Glycerol 3-phosphate + proton + fa3coa,Iso-C15:0 CoA Isopentadecanoyl-CoA → 1-isopentadecanoyl-sn-glycerol 3-phosphate (13-methyl-tetradecanoyl, iso-C15) + Coenzyme A in the cytoplasm. isopentadecanoyl-glycerol-3-phosphate O-acyltransferase (EC 2.3.1.15), encoded by ERR1204062.contigs.RAST.CDS.1903 and ERR1204062.contigs.RAST.CDS.2728.
- 1-isopentadecanoyl-sn-glycerol 3-phosphate (13-methyl-tetradecanoyl, iso-C15) + fa3coa,Iso-C15:0 CoA Isopentadecanoyl-CoA → Coenzyme A + proton + 1,2-diisopentadecanoyl-sn-glycerol 3-phosphate (13-methyl-tetradecanoyl, iso-C15) in the cytoplasm. isopentadecanoyl-1-acylglycerol-3-phosphate O-acyltransferase (EC 2.3.1.51), encoded by ERR1204062.contigs.RAST.CDS.1256 or ERR1204062.contigs.RAST.CDS.1443.
- CTP + proton + 1,2-diisopentadecanoyl-sn-glycerol 3-phosphate (13-methyl-tetradecanoyl, iso-C15) → CDP-1,2-diisopentadecanoylglycerol (13-methyl-tetradecanoyl, iso-C15) + Diphosphate in the cytoplasm. isopentadecanoyl-phosphatidate cytidylyltransferase (EC 2.7.7.41), encoded by ERR1204062.contigs.RAST.CDS.2549.
- CDP-1,2-diisopentadecanoylglycerol (13-methyl-tetradecanoyl, iso-C15) + Glycerol 3-phosphate → CMP + proton + Phosphatidylglycerophosphate (13-methyltetradecanoyl, iso-C15) in the cytoplasm. isopentadecanoyl-CDPdiacylglycerolsn-glycerol-3-phosphate 3-phosphatidyltransferase (EC 2.7.8.5), encoded by ERR1204062.contigs.RAST.CDS.2249 or ERR1204062.contigs.RAST.CDS.3217.
- Glycerol 3-phosphate + proton + fa6coa,Iso-C16:0 CoA Isohexadecanoyl-CoA → 1-isohexadecanoyl-sn-glycerol 3-phosphate (14-methyl-pentadecanoyl, iso-C16) + Coenzyme A in the cytoplasm. isohexadecanoyl-glycerol-3-phosphate O-acyltransferase (EC 2.3.1.15), encoded by ERR1204062.contigs.RAST.CDS.2728 and ERR1204062.contigs.RAST.CDS.1903.
- 1-isohexadecanoyl-sn-glycerol 3-phosphate (14-methyl-pentadecanoyl, iso-C16) + fa6coa,Iso-C16:0 CoA Isohexadecanoyl-CoA → Coenzyme A + proton + 1,2-diisohexadecanoyl-sn-glycerol 3-phosphate (14-methyl-pentadecanoyl, iso-C16) in the cytoplasm. isohexadecanoyl-1-acylglycerol-3-phosphate O-acyltransferase (EC 2.3.1.51), encoded by ERR1204062.contigs.RAST.CDS.1256 or ERR1204062.contigs.RAST.CDS.1443.
- CTP + proton + 1,2-diisohexadecanoyl-sn-glycerol 3-phosphate (14-methyl-pentadecanoyl, iso-C16) → CDP-1,2-diisohexadecanoylglycerol (14-methyl-pentadecanoyl, iso-C16) + Diphosphate in the cytoplasm. isohexadecanoyl-phosphatidate cytidylyltransferase (EC 2.7.7.41), encoded by ERR1204062.contigs.RAST.CDS.2549.
- CDP-1,2-diisohexadecanoylglycerol (14-methyl-pentadecanoyl, iso-C16) + Glycerol 3-phosphate → CMP + proton + Phosphatidylglycerophosphate (14-methylpentadecanoyl, iso-C16) in the cytoplasm. isohexadecanoyl-CDPdiacylglycerolsn-glycerol-3-phosphate 3-phosphatidyltransferase (EC 2.7.8.5), encoded by ERR1204062.contigs.RAST.CDS.3217 or ERR1204062.contigs.RAST.CDS.2249.
- Glycerol 3-phosphate + fa11coa, Iso-C17:0 CoA Isoheptadecanoyl-CoA → 1-isoheptadecanoyl-sn-glycerol 3-phosphate (15-methyl-hexadecanoyl, iso-C17) + Coenzyme A in the cytoplasm. isoheptadecanoyl-glycerol-3-phosphate O-acyltransferase (EC 2.3.1.15), encoded by ERR1204062.contigs.RAST.CDS.2728 and ERR1204062.contigs.RAST.CDS.1903.
- 1-isoheptadecanoyl-sn-glycerol 3-phosphate (15-methyl-hexadecanoyl, iso-C17) + fa11coa, Iso-C17:0 CoA Isoheptadecanoyl-CoA → Coenzyme A + 1,2-diisoheptadecanoyl-sn-glycerol 3-phosphate (15-methyl-hexadecanoyl, iso-C17) in the cytoplasm. isoheptadecanoyl-1-acylglycerol-3-phosphate O-acyltransferase (EC 2.3.1.51), encoded by ERR1204062.contigs.RAST.CDS.1443 or ERR1204062.contigs.RAST.CDS.1256.
- CTP + proton + 1,2-diisoheptadecanoyl-sn-glycerol 3-phosphate (15-methyl-hexadecanoyl, iso-C17) → CDP-1,2-diisoheptadecanoylglycerol (15-methyl-hexadecanoyl, iso-C17) + Diphosphate in the cytoplasm. isoheptadecanoyl-phosphatidate cytidylyltransferase (EC 2.7.7.41), encoded by ERR1204062.contigs.RAST.CDS.2549.
- CDP-1,2-diisoheptadecanoylglycerol (15-methyl-hexadecanoyl, iso-C17) + Glycerol 3-phosphate → CMP + proton + Phosphatidylglycerophosphate (15-methyl-hexadecanoyl, iso-C17) in the cytoplasm. isoheptadecanoyl-CDPdiacylglycerolsn-glycerol-3-phosphate 3-phosphatidyltransferase (EC 2.7.8.5), encoded by ERR1204062.contigs.RAST.CDS.3217 or ERR1204062.contigs.RAST.CDS.2249.
- Water + Phosphatidylglycerophosphate (15-methyl-hexadecanoyl, iso-C17) → Phosphatidylglycerol (15-methyl-hexadecanoyl, iso-C17) + hydrogenphosphate in the cytoplasm. isoheptadecanoyl-Phosphatidylglycerophosphate phosphohydrolase (EC 3.1.3.27), no gene assigned.
- CDP-1,2-diisoheptadecanoylglycerol (15-methyl-hexadecanoyl, iso-C17) + L-serine → CMP + proton + Phosphatidylserine (15-methyl-hexadecanoyl, iso-C17) in the cytoplasm. isoheptadecanoyl-CDPdiacylglycerol-serine O-phosphatidyltransferase (EC 2.7.8.8), no gene assigned.
- proton + Phosphatidylserine (15-methyl-hexadecanoyl, iso-C17) → Carbon dioxide + Phosphatidylethanolamine (15-methyl-hexadecanoyl, iso-C17) in the cytoplasm. isoheptadecanoyl-phosphatidylserine decarboxylase (EC 4.1.1.65), no gene assigned.
- CTP + Glycerol 3-phosphate + proton → CDPglycerol + Diphosphate in the cytoplasm. glycerol-3-phosphate cytidylyltransferase (EC 2.7.7.39), no gene assigned.
- Glycerol 3-phosphate + Nicotinamide adenine dinucleotide ⇌ Dihydroxyacetone phosphate + proton + Nicotinamide adenine dinucleotide - reduced in the cytoplasm. Glycerol-3-Phosphate Dehydrogenase (NAD) (EC 1.1.1.94), encoded by ERR1204062.contigs.RAST.CDS.1904.
- Glycerol 3-phosphate + Nicotinamide adenine dinucleotide phosphate → Dihydroxyacetone phosphate + proton + Nicotinamide adenine dinucleotide phosphate - reduced in the cytoplasm. glycerol-3-phosphate dehydrogenase (NADP) (EC 1.1.1.94), encoded by ERR1204062.contigs.RAST.CDS.1904.
- CDP-1,2-dioctadecanoylglycerol + L-serine → CMP + proton + phosphatidylserine (dioctadecanoyl, n-C18:0) in the cytoplasm. Phosphatidylserine syntase (n-C18:0) (EC 2.7.8.8), no gene assigned.
- proton + phosphatidylserine (dioctadecanoyl, n-C18:0) → Carbon dioxide + phosphatidylethanolamine (dioctadecanoyl, n-C18:0) in the cytoplasm. Phosphatidylserine decarboxylase (n-C18:0) (EC 4.1.1.65), no gene assigned.
- ATP + glycerone → ADP + Dihydroxyacetone phosphate + proton in the cytoplasm. dihydroxyacetone kinase (EC 2.7.1.29), encoded by ERR1204062.contigs.RAST.CDS.3431.
- sn-Glycero-3-phosphocholine + Water → Choline + Glycerol 3-phosphate + proton in the cytoplasm. Glycerophosphodiester Phosphodiesterase (Glycerophosphocholine) (EC 3.1.4.2, 3.1.4.46), encoded by ERR1204062.contigs.RAST.CDS.814.
- 1-Acyl-sn-glycero-3-phosphoethanolamine (n-C12:0) + Water → laurate + sn-Glycero-3-phosphoethanolamine + proton in the cytoplasm. Lysophospholipase L1 (2-acylglycerophosphoethanolamine, n-C12:0) (EC 3.1.1.5), encoded by ERR1204062.contigs.RAST.CDS.1683.
- sn-Glycero-3-phosphoethanolamine + Water → Ethanolamine + Glycerol 3-phosphate + proton in the cytoplasm. Glycerophosphodiester phosphodiesterase (Glycerophosphoethanolamine) (EC 3.1.4.46), encoded by ERR1204062.contigs.RAST.CDS.814.
- 1-Acyl-sn-glycero-3-phosphoethanolamine (n-C14:0) + Water → sn-Glycero-3-phosphoethanolamine + proton + tetradecanoate (n-C14:0) in the cytoplasm. Lysophospholipase L1 (2-acylglycerophosphoethanolamine, n-C14:0) (EC 3.1.1.5), encoded by ERR1204062.contigs.RAST.CDS.1683.
- 1-Acyl-sn-glycero-3-phosphoethanolamine (n-C14:1) + Water → sn-Glycero-3-phosphoethanolamine + proton + tetradecenoate (n-C14:1) in the cytoplasm. Lysophospholipase L1 (2-acylglycerophosphoethanolamine, n-C14:1) (EC 3.1.1.5), encoded by ERR1204062.contigs.RAST.CDS.1683.
- 1-Acyl-sn-glycero-3-phosphoethanolamine (n-C16:0) + Water → sn-Glycero-3-phosphoethanolamine + proton + Hexadecanoate (n-C16:0) in the cytoplasm. Lysophospholipase L1 (2-acylglycerophosphoethanolamine, n-C16:0) (EC 3.1.1.5), encoded by ERR1204062.contigs.RAST.CDS.1683.
- 1-Acyl-sn-glycero-3-phosphoethanolamine (n-C16:1) + Water → sn-Glycero-3-phosphoethanolamine + proton + Hexadecenoate (n-C16:1) in the cytoplasm. Lysophospholipase L1 (2-acylglycerophosphoethanolamine, n-C16:1) (EC 3.1.1.5), encoded by ERR1204062.contigs.RAST.CDS.1683.
- 1-Acyl-sn-glycero-3-phosphoethanolamine (n-C18:0) + Water → sn-Glycero-3-phosphoethanolamine + proton + octadecanoate (n-C18:0) in the cytoplasm. Lysophospholipase L1 (2-acylglycerophosphoethanolamine, n-C18:0) (EC 3.1.1.5), encoded by ERR1204062.contigs.RAST.CDS.1683.
- 1-Acyl-sn-glycero-3-phosphoethanolamine (n-C18:1) + Water → sn-Glycero-3-phosphoethanolamine + proton + octadecenoate (n-C18:1) in the cytoplasm. Lysophospholipase L1 (2-acylglycerophosphoethanolamine, n-C18:1) (EC 3.1.1.5), encoded by ERR1204062.contigs.RAST.CDS.1683.
- 1-Acyl-sn-glycero-3-phosphoglycerol (n-C12:0) + Water → laurate + Glycerophosphoglycerol + proton in the cytoplasm. Lysophospholipase L1 (2-acylglycerophosphoglycerol, n-C12:0) (EC 3.1.1.5), encoded by ERR1204062.contigs.RAST.CDS.1683.
- Glycerophosphoglycerol + Water → Glycerol 3-phosphate + Glycerol + proton in the cytoplasm. Glycerophosphodiester phosphodiesterase (Glycerophosphoglycerol) (EC 3.1.4.46), encoded by ERR1204062.contigs.RAST.CDS.814.
- 1-Acyl-sn-glycero-3-phosphoglycerol (n-C14:0) + Water → Glycerophosphoglycerol + proton + tetradecanoate (n-C14:0) in the cytoplasm. Lysophospholipase L1 (2-acylglycerophosphoglycerol, n-C14:0) (EC 3.1.1.5), encoded by ERR1204062.contigs.RAST.CDS.1683.
- 1-Acyl-sn-glycero-3-phosphoglycerol (n-C14:1) + Water → Glycerophosphoglycerol + proton + tetradecenoate (n-C14:1) in the cytoplasm. Lysophospholipase L1 (2-acylglycerophosphoglycerol, n-C14:1) (EC 3.1.1.5), encoded by ERR1204062.contigs.RAST.CDS.1683.
- 1-Acyl-sn-glycero-3-phosphoglycerol (n-C16:0) + Water → Glycerophosphoglycerol + proton + Hexadecanoate (n-C16:0) in the cytoplasm. Lysophospholipase L1 (2-acylglycerophosphoglycerol, n-C16:0) (EC 3.1.1.5), encoded by ERR1204062.contigs.RAST.CDS.1683.
- 1-Acyl-sn-glycero-3-phosphoglycerol (n-C16:1) + Water → Glycerophosphoglycerol + proton + Hexadecenoate (n-C16:1) in the cytoplasm. Lysophospholipase L1 (2-acylglycerophosphoglycerol, n-C16:1) (EC 3.1.1.5), encoded by ERR1204062.contigs.RAST.CDS.1683.
- 1-Acyl-sn-glycero-3-phosphoglycerol (n-C18:0) + Water → Glycerophosphoglycerol + proton + octadecanoate (n-C18:0) in the cytoplasm. Lysophospholipase L1 (2-acylglycerophosphoglycerol, n-C18:0) (EC 3.1.1.5), encoded by ERR1204062.contigs.RAST.CDS.1683.
- 1-Acyl-sn-glycero-3-phosphoglycerol (n-C18:1) + Water → Glycerophosphoglycerol + proton + octadecenoate (n-C18:1) in the cytoplasm. Lysophospholipase L1 (2-acylglycerophosphoglycerol, n-C18:1) (EC 3.1.1.5), encoded by ERR1204062.contigs.RAST.CDS.1683.
- 2-dodecanoyl-sn-glycerol 3-phosphate + Water → laurate + Glycerol 3-phosphate + 2 proton in the cytoplasm. Lysophospholipase L2 (2-acylglycerophosphotidate, n-C12:0) (EC 3.1.1.5), encoded by ERR1204062.contigs.RAST.CDS.1683.
- 2-tetradecanoyl-sn-glycerol 3-phosphate + Water → Glycerol 3-phosphate + 2 proton + tetradecanoate (n-C14:0) in the cytoplasm. Lysophospholipase L2 (2-acylglycerophosphotidate, n-C14:0) (EC 3.1.1.5), encoded by ERR1204062.contigs.RAST.CDS.1683.
- 2-tetradec-7-enoyl-sn-glycerol 3-phosphate + Water → Glycerol 3-phosphate + 2 proton + tetradecenoate (n-C14:1) in the cytoplasm. Lysophospholipase L2 (2-acylglycerophosphotidate, n-C14:1) (EC 3.1.1.5), encoded by ERR1204062.contigs.RAST.CDS.1683.
- 2-hexadecanoyl-sn-glycerol 3-phosphate + Water → Glycerol 3-phosphate + 2 proton + Hexadecanoate (n-C16:0) in the cytoplasm. Lysophospholipase L2 (2-acylglycerophosphotidate, n-C16:0) (EC 3.1.1.5), encoded by ERR1204062.contigs.RAST.CDS.1683.
- 2-hexadec-9-enoyl-sn-glycerol 3-phosphate + Water → Glycerol 3-phosphate + 2 proton + Hexadecenoate (n-C16:1) in the cytoplasm. Lysophospholipase L2 (2-acylglycerophosphotidate, n-C16:1) (EC 3.1.1.5), encoded by ERR1204062.contigs.RAST.CDS.1683.
- 2-octadecanoyl-sn-glycerol 3-phosphate + Water → Glycerol 3-phosphate + 2 proton + octadecanoate (n-C18:0) in the cytoplasm. Lysophospholipase L2 (2-acylglycerophosphotidate, n-C18:0) (EC 3.1.1.5), encoded by ERR1204062.contigs.RAST.CDS.1683.
- 2-octadec-11-enoyl-sn-glycerol 3-phosphate + Water → Glycerol 3-phosphate + 2 proton + octadecenoate (n-C18:1) in the cytoplasm. Lysophospholipase L2 (2-acylglycerophosphotidate, n-C18:1) (EC 3.1.1.5), encoded by ERR1204062.contigs.RAST.CDS.1683.
- 2-Acyl-sn-glycero-3-phosphoethanolamine (n-C12:0) + Water → laurate + sn-Glycero-3-phosphoethanolamine + proton in the cytoplasm. Lysophospholipase L2 (2-acylglycerophosphoethanolamine, n-C12:0) (EC 3.1.1.5), encoded by ERR1204062.contigs.RAST.CDS.1683.
- 2-Acyl-sn-glycero-3-phosphoethanolamine (n-C14:0) + Water → sn-Glycero-3-phosphoethanolamine + proton + tetradecanoate (n-C14:0) in the cytoplasm. Lysophospholipase L2 (2-acylglycerophosphoethanolamine, n-C14:0) (EC 3.1.1.5), encoded by ERR1204062.contigs.RAST.CDS.1683.
- 2-Acyl-sn-glycero-3-phosphoethanolamine (n-C14:1) + Water → sn-Glycero-3-phosphoethanolamine + proton + tetradecenoate (n-C14:1) in the cytoplasm. Lysophospholipase L2 (2-acylglycerophosphoethanolamine, n-C14:1) (EC 3.1.1.5), encoded by ERR1204062.contigs.RAST.CDS.1683.
- 2-Acyl-sn-glycero-3-phosphoethanolamine (n-C16:0) + Water → sn-Glycero-3-phosphoethanolamine + proton + Hexadecanoate (n-C16:0) in the cytoplasm. Lysophospholipase L2 (2-acylglycerophosphoethanolamine, n-C16:0) (EC 3.1.1.5), encoded by ERR1204062.contigs.RAST.CDS.1683.
- 2-Acyl-sn-glycero-3-phosphoethanolamine (n-C16:1) + Water → sn-Glycero-3-phosphoethanolamine + proton + Hexadecenoate (n-C16:1) in the cytoplasm. Lysophospholipase L2 (2-acylglycerophosphoethanolamine, n-C16:1) (EC 3.1.1.5), encoded by ERR1204062.contigs.RAST.CDS.1683.
- 2-Acyl-sn-glycero-3-phosphoethanolamine (n-C18:0) + Water → sn-Glycero-3-phosphoethanolamine + proton + octadecanoate (n-C18:0) in the cytoplasm. Lysophospholipase L2 (2-acylglycerophosphoethanolamine, n-C18:0) (EC 3.1.1.5), encoded by ERR1204062.contigs.RAST.CDS.1683.
- 2-Acyl-sn-glycero-3-phosphoethanolamine (n-C18:1) + Water → sn-Glycero-3-phosphoethanolamine + proton + octadecenoate (n-C18:1) in the cytoplasm. Lysophospholipase L2 (2-acylglycerophosphoethanolamine, n-C18:1) (EC 3.1.1.5), encoded by ERR1204062.contigs.RAST.CDS.1683.
- 2-Acyl-sn-glycero-3-phosphoglycerol (n-C12:0) + Water → laurate + Glycerophosphoglycerol + proton in the cytoplasm. Lysophospholipase L2 (2-acylglycerophosphoglycerol, n-C12:0) (EC 3.1.1.5), encoded by ERR1204062.contigs.RAST.CDS.1683.
- 2-Acyl-sn-glycero-3-phosphoglycerol (n-C14:0) + Water → Glycerophosphoglycerol + proton + tetradecanoate (n-C14:0) in the cytoplasm. Lysophospholipase L2 (2-acylglycerophosphoglycerol, n-C14:0) (EC 3.1.1.5), encoded by ERR1204062.contigs.RAST.CDS.1683.
- 2-Acyl-sn-glycero-3-phosphoglycerol (n-C14:1) + Water → Glycerophosphoglycerol + proton + tetradecenoate (n-C14:1) in the cytoplasm. Lysophospholipase L2 (2-acylglycerophosphoglycerol, n-C14:1) (EC 3.1.1.5), encoded by ERR1204062.contigs.RAST.CDS.1683.
- 2-Acyl-sn-glycero-3-phosphoglycerol (n-C16:0) + Water → Glycerophosphoglycerol + proton + Hexadecanoate (n-C16:0) in the cytoplasm. Lysophospholipase L2 (2-acylglycerophosphoglycerol, n-C16:0) (EC 3.1.1.5), encoded by ERR1204062.contigs.RAST.CDS.1683.
- 2-Acyl-sn-glycero-3-phosphoglycerol (n-C16:1) + Water → Glycerophosphoglycerol + proton + Hexadecenoate (n-C16:1) in the cytoplasm. Lysophospholipase L2 (2-acylglycerophosphoglycerol, n-C16:1) (EC 3.1.1.5), encoded by ERR1204062.contigs.RAST.CDS.1683.
- 2-Acyl-sn-glycero-3-phosphoglycerol (n-C18:0) + Water → Glycerophosphoglycerol + proton + octadecanoate (n-C18:0) in the cytoplasm. Lysophospholipase L2 (2-acylglycerophosphoglycerol, n-C18:0) (EC 3.1.1.5), encoded by ERR1204062.contigs.RAST.CDS.1683.
- 2-Acyl-sn-glycero-3-phosphoglycerol (n-C18:1) + Water → Glycerophosphoglycerol + proton + octadecenoate (n-C18:1) in the cytoplasm. Lysophospholipase L2 (2-acylglycerophosphoglycerol, n-C18:1) (EC 3.1.1.5), encoded by ERR1204062.contigs.RAST.CDS.1683.

Subsystem: Glycerophospholipid metabolism